One subsystem of 2702.191 (emmamglass/PATHGENN), a genome-scale metabolic model of Gardnerella vaginalis: 10 reactions and 7 genes.
The model file names no subsystems; reactions are grouped by the subsystem or pathway that their identifiers have in BiGG, VMH, KEGG or MetaCyc, so a group may be only a fragment of its pathway.
Identifiers like gvh:HMPREF9231_0649 are KEGG genes, often of other species, which seem to stand in for this genome's matching genes.

reaction | equation | compartment | EC | gene rule | PMID
ATP:pantothenate 4'-phosphotransferase | PAN + ATP <-> 4-phosphopantothenate + ADP + H+ | cytosol | 2.7.1.33 | gvh:HMPREF9231_0649 | -
(R)-4'-Phosphopantothenate:L-cysteine ligase | ATP + L-Cysteine + 4-phosphopantothenate -> PPi + AMP + 2 H+ + (R)-4'-Phosphopantothenoyl-L-cysteine | cytosol | 6.3.2.5, 6.3.2.51 | - | -
ATP:pantothenate 4'-phosphotransferase | N-Pantothenoylcysteine + ATP <-> (R)-4'-Phosphopantothenoyl-L-cysteine + ADP + H+ | cytosol | 2.7.1.33 | gvh:HMPREF9231_0649 | -
CoA:apo-[acyl-carrier-protein] pantetheinephosphotransferase | apo-ACP + CoA <-> ACP + Adenosine 3-5-bisphosphate | cytosol | 2.7.8.-, 2.7.8.7 | gvh:HMPREF9231_0309 | -
(R)-Pantoate:NADP+ 2-oxidoreductase | Pantoate + NADP <-> 2-Dehydropantoate + NADPH + H+ | cytosol | 1.1.1.169 | gvh:HMPREF9231_0081 | -
Acetolactate Synthase | 2 Pyruvate + H+ -> ALCTT + CO2 | cytosol | 2.2.1.6 | gvh:HMPREF9231_0674 | -
N-((R)-Pantothenoyl)-L-cysteine carboxy-lyase | N-Pantothenoylcysteine + H+ -> CO2 + Pantetheine | cytosol | 4.1.1.30 | - | -
ATP:pantothenate 4'-phosphotransferase | Pantetheine + ATP <-> Phosphopantetheine + ADP + H+ | cytosol | 2.7.1.33, 2.7.1.34 | gvh:HMPREF9231_0649 | -
Pantetheine-Phosphate Adenylyltransferase | ATP + Phosphopantetheine -> Dephospho-CoA + PPi | cytosol | 2.7.7.3 | gvh:HMPREF9231_0402 | -
Dephospho-Coa Kinase | ATP + Dephospho-CoA -> ADP + CoA + H+ | cytosol | 2.7.1.24 | gva:HMPREF0424_0605 or gvh:HMPREF9231_0594 | -

Genes: gvh:HMPREF9231_0649, gvh:HMPREF9231_0309, gvh:HMPREF9231_0402, gva:HMPREF0424_0605, gvh:HMPREF9231_0594, gvh:HMPREF9231_0081, gvh:HMPREF9231_0674

Subsystem: Pantothenate and CoA biosynthesis